Histidine metabolism in Homo sapiens
Subsystem of Generic genome-scale metabolic model of Homo sapiens (WalhoutLab/eFPA), a genome-scale metabolic model of Homo sapiens. It holds 19 reactions and 53 genes.

1. HMR_4426, EC 2.3.1.88
   acetylcarnosine + CoA + H+ ⇌ acetyl-CoA + carnosine  (cytosol)
   Genes: NAA10 or NAA60 or NAA30 or NAA11 or NAA15 or NAA20
   Evidence: PMID 9916263, 11390029, 1127438

2. HMR_5338, EC 2.3.1.199
   acetyl-CoA + S-[2-carboxy-1-(1H-imidazol-4-yl)ethyl]-L-cysteine → CoA + H+ + N-acetyl-S-[2-carboxy-1-(1H-imidazol-4-yl)ethyl]-L-cysteine  (cytosol)
   Genes: ELOVL5 or ELOVL1 or ELOVL4 or ELOVL3 or ELOVL7 or ELOVL6 or ELOVL2
   Evidence: PMID 8898873, 11669511

3. HMR_5339, EC 3.5.1.-
   H2O + N-acetyl-S-[2-carboxy-1-(1H-imidazol-4-yl)ethyl]-L-cysteine ⇌ acetate + S-[2-carboxy-1-(1H-imidazol-4-yl)ethyl]-L-cysteine  (cytosol)
   Genes: SIRT2 or SIRT6 or ACER3 or SIRT1 or SIRT5 or OARD1 or ACY3 or MACROD1 or NAAA or SIRT3 or NTAQ1 or NTAN1 or MACROD2 or SIRT7
   Evidence: PMID 11669511, 8898873

4. HMR_5336, EC 3.5.1.-
   2 H2O + S-[2-carboxy-1-(1H-imidazol-4-yl)ethyl]glutathione ⇌ glutamate + glycine + S-[2-carboxy-1-(1H-imidazol-4-yl)ethyl]-L-cysteine  (cytosol)
   Genes: SIRT2 or SIRT6 or ACER3 or SIRT1 or SIRT5 or OARD1 or ACY3 or MACROD1 or NAAA or SIRT3 or NTAQ1 or NTAN1 or MACROD2 or SIRT7

5. HMR_4658, EC 2.1.2.5
   5-formiminotetrahydrofolate + glutamate ⇌ H+ + N-formimino-L-glutamate + THF  (cytosol)
   Genes: FTCD
   Evidence: PMID 10773664, 13672973, 14697341, 15272307, 7050870, 9677387

6. HMR_5340, EC 3.5.1.-
   H2O + S-[2-carboxy-1-(1H-imidazol-4-yl)ethyl]-L-cysteine → NH4+ + S-[2-carboxy-1-(1H-imidazol-4-yl)ethyl]-3-thiolactate  (cytosol)
   Genes: SIRT2 or SIRT6 or ACER3 or SIRT1 or SIRT5 or OARD1 or ACY3 or MACROD1 or NAAA or SIRT3 or NTAQ1 or NTAN1 or MACROD2 or SIRT7
   Evidence: PMID 11669511

7. HMR_4428, EC 4.1.1.22, 4.1.1.28
   H+ + histidine → CO2 + histamine  (cytosol)
   Genes: DDC or HDC
   Evidence: PMID 11513473, 6778871

8. HMR_4429, EC 2.1.1.8
   histamine + SAM → H+ + N-methylhistamine + SAH  (cytosol)
   Genes: HNMT

9. HMR_4430, EC 1.4.3.4
   H2O + N-methylhistamine + O2 → H+ + H2O2 + methylimidazole-acetaldehyde + NH3  (cytosol)
   Genes: AOC1 or MAOB or AOC3 or AOC2 or MAOA

10. HMR_4431, EC 1.2.1.5
   H2O + methylimidazole-acetaldehyde + NAD+ → 2 H+ + methylimidazoleacetic acid + NADH  (cytosol)
   Genes: ALDH3B1 or ALDH3A1 or ALDH3B2 or ALDH1A3

11. HMR_8783, EC 1.4.3.6, 1.4.3.21, 1.4.3.22
   H2O + histamine + O2 → H+ + H2O2 + imidazole-4-acetaldehyde + NH3  (cytosol)
   Genes: AOC1 or AOC3 or AOC2

12. HMR_8784, EC 1.2.1.3
   H2O + imidazole-4-acetaldehyde + NAD+ → 2 H+ + imidazole-4-acetate + NADH  (cytosol)
   Genes: ALDH3A2 or ALDH2 or ALDH1B1 or ALDH9A1 or ALDH7A1

13. HMR_4437, EC 4.3.1.3
   histidine → H+ + NH3 + urocanate  (cytosol)
   Genes: HAL
   Evidence: PMID 9432011

14. HMR_4712, EC 4.2.1.49
   H2O + urocanate → 4-imidazolone-5-propanoate  (cytosol)
   Genes: UROC1
   Evidence: PMID 14702039

15. HMR_4660, EC 3.5.2.7
   4-imidazolone-5-propanoate + H2O → H+ + N-formimino-L-glutamate  (cytosol)
   Genes: AMDHD1
   Evidence: PMID 13739526, 13914653

16. HMR_5337, EC 2.5.1.-
   GSH + urocanate ⇌ S-[2-carboxy-1-(1H-imidazol-4-yl)ethyl]glutathione  (cytosol)
   Genes: COX10 or ARID4B or DHDDS or UBIAD1 or TYW2
   Evidence: PMID 11669511

17. HMR_8786, EC 1.2.1.4, 1.2.1.5
   H2O + imidazole-4-acetaldehyde + NAD+ → 2 H+ + imidazole-4-acetate + NADH  (mitochondria)
   Genes: ALDH2 or ALDH1B1 or ALDH7A1

18. Formation of Methyl-Histidine, EC 2.1.1.-
   histidine + SAM ⇌ H+ + SAH + 3-Methylhistidine  (cytosol)
   Evidence: PMID 21962087

19. Formation of Homocarnosine, EC 6.3.2.11
   4-aminobutyrate + ATP + histidine ⇌ AMP + H+ + PPi + Homocarnosine  (cytosol)
   Evidence: PMID 21962087

Genes: NAA10, NAA60, NAA30, NAA11, NAA15, NAA20, DDC, HDC, HNMT, AOC1, MAOB, AOC3, AOC2, MAOA, ALDH3B1, ALDH3A1, ALDH3B2, ALDH1A3, HAL, FTCD, AMDHD1, UROC1, SIRT2, SIRT6, ACER3, SIRT1, SIRT5, OARD1, ACY3, MACROD1, NAAA, SIRT3, NTAQ1, NTAN1, MACROD2, SIRT7, COX10, ARID4B, DHDDS, UBIAD1, TYW2, ELOVL5, ELOVL1, ELOVL4, ELOVL3, ELOVL7, ELOVL6, ELOVL2, ALDH3A2, ALDH2, ALDH1B1, ALDH9A1, ALDH7A1